Cardiolipin Biosynthesis CL(16:0/20:4(5Z,8Z,11Z,14Z)/18:2(9Z,12Z)/22:5(4Z,7Z,10Z,13Z,16Z)) (SMP0207449)

Organism: Homo sapiens
Category: Metabolic

Reactions among these elements:
1. Dihydroxyacetone phosphate + NADH => Glycerol 3-phosphate + NAD; catalyst: Glycerol-3-phosphate dehydrogenase [NAD(+)], cytoplasmic (GPD1)
2. LysoPA(16:0/0:0) + Arachidonyl-CoA => PA(16:0/20:4(5Z,8Z,11Z,14Z)) + Coenzyme A; catalyst: 1-Acyl-sn-glycerol-3-phosphate acyltransferase epsilon (AGPAT5)
3. Cytidine triphosphate + PA(16:0/20:4(5Z,8Z,11Z,14Z)) => Pyrophosphate + CDP-DG(16:0/20:4(5Z,8Z,11Z,14Z)); catalyst: Phosphatidate cytidylyltransferase 2 (CDS2)
4. CDP-DG(16:0/20:4(5Z,8Z,11Z,14Z)) + Glycerol 3-phosphate => PGP(16:0/20:4(5Z,8Z,11Z,14Z)) + Cytidine monophosphate; catalyst: CDP-diacylglycerol--glycerol-3-phosphate 3-phosphatidyltransferase, mitochondrial (PGS1)

Proteins:
Glycerol-3-phosphate dehydrogenase [NAD(+)], cytoplasmic (GPD1, P21695); 1-Acyl-sn-glycerol-3-phosphate acyltransferase epsilon (AGPAT5, Q9NUQ2); Phosphatidate cytidylyltransferase 2 (CDS2, O95674); CDP-diacylglycerol--glycerol-3-phosphate 3-phosphatidyltransferase, mitochondrial (PGS1, Q32NB8); Phosphatidylglycerophosphatase and protein-tyrosine phosphatase 1 (PTPMT1, Q8WUK0); Cardiolipin synthase (CRLS1, Q9UJA2); Glycerol-3-phosphate acyltransferase

Genes in the diagram:
GPAM

Metabolites:
Arachidonyl-CoA; CDP-DG(16:0/20:4(5Z,8Z,11Z,14Z)); CDP-DG(18:2(9Z,12Z)/22:5(4Z,7Z,10Z,13Z,16Z)); Coenzyme A; Cytidine monophosphate; Cytidine triphosphate; Dihydroxyacetone phosphate; Glycerol 3-phosphate; Hydrogen Ion; LysoPA(16:0/0:0); NAD; NADH; PA(16:0/20:4(5Z,8Z,11Z,14Z)); PG(16:0/16:0); PGP(16:0/20:4(5Z,8Z,11Z,14Z)); Phosphate; Pyrophosphate; Water

Description:
Cardiolipin (CL) is an important component of the inner mitochondrial membrane where it constitutes about 20% of the total lipid composition. It is essential for the optimal function of numerous enzymes that are involved in mitochondrial energy metabolism (Wikipedia). Cardiolipin biosynthesis occurs mainly in the mitochondria, but there also exists an alternative synthesis route for CDP-diacylglycerol that takes place in the endoplasmic reticulum. This second route may supplement this pathway. All membrane-localized enzymes are coloured dark green in the image. First, dihydroxyacetone phosphate (or glycerone phosphate) from glycolysis is used by the cytosolic enzyme glycerol-3-phosphate dehydrogenase [NAD(+)] to synthesize sn-glycerol 3-phosphate. Second, the mitochondrial outer membrane enzyme glycerol-3-phosphate acyltransferase esterifies an acyl-group to the sn-1 position of sn-glycerol 3-phosphate to form 1-acyl-sn-glycerol 3-phosphate (lysophosphatidic acid or LPA). Third, the enzyme 1-acyl-sn-glycerol-3-phosphate acyltransferase converts LPA into phosphatidic acid (PA or 1,2-diacyl-sn-glycerol 3-phosphate) by esterifying an acyl-group to the sn-2 position of the glycerol backbone. PA is then transferred to the inner mitochondrial membrane to continue cardiolipin synthesis. Fourth, magnesium-dependent phosphatidate cytidylyltransferase catalyzes the conversion of PA into CDP-diacylglycerol. Fifth, CDP-diacylglycerol--glycerol-3-phosphate 3-phosphatidyltransferase synthesizes phosphatidylglycerophosphate (PGP). Sixth, phosphatidylglycerophosphatase and protein-tyrosine phosphatase dephosphorylates PGP to form phosphatidylglycerol (PG). Last, cardiolipin synthase catalyzes the synthesis of cardiolipin by transferring a phosphatidyl group from a second CDP-diacylglycerol to PG. It requires a divalent metal cation cofactor.

References:
PMID 16678169, PMID 21173190, PMID 22409430, PMID 18238778, PMID 24549054, PMID 7772607, PMID 14702039, PMID 17974005